Membrane Lipid Metabolism in Lactobacillus kalixensis DSM 16043
Subsystem of EMBL GEMs Lactobacillus kalixensis DSM 16043, a genome-scale metabolic model of Lactobacillus kalixensis DSM 16043. It holds 24 reactions and 9 genes.
The model file names no subsystems; reactions are grouped by the subsystem or pathway that their identifiers have in BiGG, VMH, KEGG or MetaCyc, so a group may be only a fragment of its pathway.

reaction | equation | compartment | EC | gene rule | PMID
Acetyl-CoA C-acyltransferase (decanoyl-CoA) (r) | 3-Oxododecanoyl-CoA + CoA => Acetyl-CoA + Decanoyl-CoA (n-C10:0CoA) | cytosol | 2.3.1.9 | WP_057797401.1 | -
Acetyl-CoA C-acetyltransferase | 2 Acetyl-CoA <=> Acetoacetyl-CoA + CoA | cytosol | 2.3.1.9 | WP_057797401.1 | -
Acetyl-CoA C-acyltransferase (butanoyl-CoA) (r) | Acetyl-CoA + Butanoyl-CoA <=> 3-Oxohexanoyl-CoA + CoA | cytosol | 2.3.1.9 | WP_057797401.1 | -
Acetyl-CoA C-acyltransferase (hexanoyl-CoA) (r) | Acetyl-CoA + Hexanoyl-CoA (n-C6:0CoA) <=> 3-Oxooctanoyl-CoA + CoA | cytosol | 2.3.1.9 | WP_057797401.1 | -
Acetyl-CoA C-acyltransferase (octanoyl-CoA) (r) | Acetyl-CoA + Octanoyl-CoA (n-C8:0CoA) <=> 3-Oxodecanoyl-CoA + CoA | cytosol | 2.3.1.9 | WP_057797401.1 | -
Acetyl-CoA C-acyltransferase (dodecanoyl-CoA) (r) | Acetyl-CoA + Dodecanoyl-CoA (n-C12:0CoA) <=> 3-Oxotetradecanoyl-CoA + CoA | cytosol | 2.3.1.9 | WP_057797401.1 | -
3-hydroxyacyl-CoA dehydrogenase (3-oxotetradecanoyl-CoA) | 3-Oxotetradecanoyl-CoA + H+ + NADH <=> (S)-3-Hydroxytetradecanoyl-CoA + NAD+ | cytosol | 1.1.1.35 | - | -
3-hydroxyacyl-CoA dehydratase (3-hydroxytetradecanoyl-CoA) | (S)-3-Hydroxytetradecanoyl-CoA <=> H2O + Trans-Tetradec-2-enoyl-CoA | cytosol | 4.2.1.74 | - | -
Acyl-CoA dehydrogenase (tetradecanoyl-CoA) | FAD + Tetradecanoyl-CoA (n-C14:0CoA) <=> FADH2 + Trans-Tetradec-2-enoyl-CoA | cytosol | 1.3.99.3 | - | -
Acetyl-CoA C-acyltransferase (tetradecanoyl-CoA) (r) | Acetyl-CoA + Tetradecanoyl-CoA (n-C14:0CoA) <=> 3-Oxohexadecanoyl-CoA + CoA | cytosol | 2.3.1.9 | WP_057797401.1 | -
Acetyl-CoA acyltransferase (hexadecanoyl-CoA), (r) | 3-Oxooctadecanoyl-CoA + CoA <=> Acetyl-CoA + Palmitoyl-CoA (n-C16:0CoA) | cytosol | - | WP_057797401.1 | -
Acetyl-CoA carboxylase | Acetyl-CoA + ATP + Bicarbonate => ADP + H+ + Malonyl-CoA + Phosphate | cytosol | 6.4.1.2 | WP_057799620.1 and WP_057799624.1 and WP_057799626.1 and WP_057799628.1 | -
Malonyl-CoA-ACP transacylase | Acyl carrier protein + Malonyl-CoA <=> CoA + Malonyl-[acyl-carrier protein] | cytosol | 2.3.1.86 | WP_057799615.1 | -
Beta-ketoacyl-ACP synthase | Acetyl-ACP + H+ + Malonyl-[acyl-carrier protein] => Acyl carrier protein + Acetoacetyl-ACP + CO2 | cytosol | 2.3.1.86 | WP_057799611.1 or WP_057799618.1 | -
Acetyl-CoA ACP transacylase | Acyl carrier protein + Acetyl-CoA <=> Acetyl-ACP + CoA | cytosol | 2.3.1.86 | WP_057799611.1 or WP_057799618.1 or (WP_057798795.1 and WP_057799611.1) | -
Beta-ketoacyl-ACP synthase (2) | Acetyl-CoA + H+ + Malonyl-[acyl-carrier protein] => Acetoacetyl-ACP + CO2 + CoA | cytosol | 2.3.1.180 | WP_057799611.1 or WP_057799618.1 | -
Malonyl-ACP decarboxylase | H+ + Malonyl-[acyl-carrier protein] => Acetyl-ACP + CO2 | cytosol | 4.1.1.87 | WP_057799611.1 or WP_057799618.1 | -
Acyl-CoA dehydrogenase (decanoyl-CoA) | Decanoyl-CoA (n-C10:0CoA) + FAD <=> Trans-Dec-2-enoyl-CoA + FADH2 | cytosol | 1.3.99.3 | - | -
3-cis-2-trans-enoyl-CoA isomerase | Hexadecenoyl-CoA (n-C16:1CoA) <=> Trans-Hexadec-2-enoyl-CoA | cytosol | 5.3.3.8 | - | -
3-hydroxyacyl-CoA dehydratase (3-hydroxyhexadecanoyl-CoA) | (S)-3-Hydroxyhexadecanoyl-CoA <=> H2O + Trans-Hexadec-2-enoyl-CoA | cytosol | 4.2.1.74 | - | -
3-cis-2-trans-enoyl-CoA isomerase | Octadecenoyl-CoA (n-C18:1CoA) <=> Trans-Octadec-2-enoyl-CoA | cytosol | 5.3.3.8 | - | -
3-hydroxyacyl-CoA dehydratase (3-hydroxyoctadecanoyl-CoA) | (S)-3-Hydroxyoctadecanoyl-CoA <=> H2O + Trans-Octadec-2-enoyl-CoA | cytosol | 4.2.1.134 | - | -
3-hydroxyacyl-CoA dehydrogenase (3-oxohexadecanoyl-CoA) | (S)-3-Hydroxyhexadecanoyl-CoA + NAD+ => 3-Oxohexadecanoyl-CoA + H+ + NADH | cytosol | 1.1.1.35 | - | -
3-hydroxyacyl-CoA dehydrogenase (3-oxooctadecanoyl-CoA), peroxisomal | 3-Oxooctadecanoyl-CoA + H+ + NADH <=> (S)-3-Hydroxyoctadecanoyl-CoA + NAD+ | cytosol | 1.1.1.35 | - | -